Water-water cycle in an organism or community that the file does not name
Subsystem of Model Exported from COBRA Toolbox (emilpaulitz/PCM), a genome-scale metabolic model of an organism or community that the file does not name. It holds 31 reactions and 48 genes.

1. Mehler reaction, oxygen reduction from PSI, EC 1.97.1.12
   O2, oxygen + Reduced ferredoxin + 0.00779213 prot_G00116 + 0.0144818 prot_G00132 + 0.0133628 prot_G00242 + 0.00905254 prot_G00253 + 0.00908125 prot_G00281 + 0.0101866 prot_G00313 + 0.0110078 prot_G00416 + 0.00902096 prot_G00584 + 0.0137037 prot_G01099 + 0.0110085 prot_G01249 + 0.0597409 prot_P56766 + 0.0591982 prot_P56767 + 0.00296727 prot_P56768 + 0.00359532 prot_P56769 + 0.00648722 prot_P62090 => Oxidized ferredoxin + Superoxide  (chloroplast)
   Genes: ATCol_0_1G12010 and ATCol_0_1G16970 and ATCol_0_1G36560 and ATCol_0_1G37440 and ATCol_0_1G46640 and ATCol_0_1G49650 and ATCol_0_2G26050 and ATCol_0_2G51010 and ATCol_0_4G24230 and ATCol_0_5G60990 and AtCg00340 and AtCg00350 and AtCg00510 and AtCg00630 and AtCg01060

2. photosystem I, EC 1.97.1.12
   Oxidized ferredoxin + Photon + Reduced plastocyanin + 0.00779213 prot_G00116 + 0.0144818 prot_G00132 + 0.0133628 prot_G00242 + 0.00905254 prot_G00253 + 0.00908125 prot_G00281 + 0.0101866 prot_G00313 + 0.0110078 prot_G00416 + 0.00902096 prot_G00584 + 0.0137037 prot_G01099 + 0.0110085 prot_G01249 + 0.0597409 prot_P56766 + 0.0591982 prot_P56767 + 0.00296727 prot_P56768 + 0.00359532 prot_P56769 + 0.00648722 prot_P62090 => Reduced ferredoxin + Oxidized plastocyanin  (chloroplast)
   Genes: ATCol_0_1G12010 and ATCol_0_1G16970 and ATCol_0_1G36560 and ATCol_0_1G37440 and ATCol_0_1G46640 and ATCol_0_1G49650 and ATCol_0_2G26050 and ATCol_0_2G51010 and ATCol_0_4G24230 and ATCol_0_5G60990 and AtCg00340 and AtCg00350 and AtCg00510 and AtCg00630 and AtCg01060
   KEGG R09542; MetaNetX MNXR112961

3. Mehler reaction, oxygen reduction from PSI, EC 1.97.1.12
   O2, oxygen + Reduced ferredoxin + 0.00779213 prot_G00116 + 0.0144818 prot_G00132 + 0.0133628 prot_G00242 + 0.00905254 prot_G00253 + 0.0101866 prot_G00313 + 0.0110078 prot_G00416 + 0.00902096 prot_G00584 + 0.00904034 prot_G00674 + 0.0137037 prot_G01099 + 0.0110085 prot_G01249 + 0.0597409 prot_P56766 + 0.0591982 prot_P56767 + 0.00296727 prot_P56768 + 0.00359532 prot_P56769 + 0.00648722 prot_P62090 => Oxidized ferredoxin + Superoxide  (chloroplast)
   Genes: ATCol_0_1G12010 and ATCol_0_1G16970 and ATCol_0_1G36560 and ATCol_0_1G37440 and ATCol_0_1G49650 and ATCol_0_2G26050 and ATCol_0_2G51010 and ATCol_0_3G24690 and ATCol_0_4G24230 and ATCol_0_5G60990 and AtCg00340 and AtCg00350 and AtCg00510 and AtCg00630 and AtCg01060

4. photosystem I, EC 1.97.1.12
   Oxidized ferredoxin + Photon + Reduced plastocyanin + 0.00779213 prot_G00116 + 0.0144818 prot_G00132 + 0.0133628 prot_G00242 + 0.00905254 prot_G00253 + 0.0101866 prot_G00313 + 0.0110078 prot_G00416 + 0.00902096 prot_G00584 + 0.00904034 prot_G00674 + 0.0137037 prot_G01099 + 0.0110085 prot_G01249 + 0.0597409 prot_P56766 + 0.0591982 prot_P56767 + 0.00296727 prot_P56768 + 0.00359532 prot_P56769 + 0.00648722 prot_P62090 => Reduced ferredoxin + Oxidized plastocyanin  (chloroplast)
   Genes: ATCol_0_1G12010 and ATCol_0_1G16970 and ATCol_0_1G36560 and ATCol_0_1G37440 and ATCol_0_1G49650 and ATCol_0_2G26050 and ATCol_0_2G51010 and ATCol_0_3G24690 and ATCol_0_4G24230 and ATCol_0_5G60990 and AtCg00340 and AtCg00350 and AtCg00510 and AtCg00630 and AtCg01060
   KEGG R09542; MetaNetX MNXR112961

5. Mehler reaction, oxygen reduction from PSI, EC 1.97.1.12
   O2, oxygen + Reduced ferredoxin + 0.00779213 prot_G00116 + 0.0144818 prot_G00132 + 0.0133628 prot_G00242 + 0.00905254 prot_G00253 + 0.00908125 prot_G00281 + 0.0101866 prot_G00313 + 0.0110078 prot_G00416 + 0.00888745 prot_G01074 + 0.0137037 prot_G01099 + 0.0110085 prot_G01249 + 0.0597409 prot_P56766 + 0.0591982 prot_P56767 + 0.00296727 prot_P56768 + 0.00359532 prot_P56769 + 0.00648722 prot_P62090 => Oxidized ferredoxin + Superoxide  (chloroplast)
   Genes: ATCol_0_1G12010 and ATCol_0_1G16970 and ATCol_0_1G36560 and ATCol_0_1G37440 and ATCol_0_1G46640 and ATCol_0_1G49650 and ATCol_0_2G51010 and ATCol_0_4G24230 and ATCol_0_4G40080 and ATCol_0_5G60990 and AtCg00340 and AtCg00350 and AtCg00510 and AtCg00630 and AtCg01060

6. photosystem I, EC 1.97.1.12
   Oxidized ferredoxin + Photon + Reduced plastocyanin + 0.00779213 prot_G00116 + 0.0144818 prot_G00132 + 0.0133628 prot_G00242 + 0.00905254 prot_G00253 + 0.00908125 prot_G00281 + 0.0101866 prot_G00313 + 0.0110078 prot_G00416 + 0.00888745 prot_G01074 + 0.0137037 prot_G01099 + 0.0110085 prot_G01249 + 0.0597409 prot_P56766 + 0.0591982 prot_P56767 + 0.00296727 prot_P56768 + 0.00359532 prot_P56769 + 0.00648722 prot_P62090 => Reduced ferredoxin + Oxidized plastocyanin  (chloroplast)
   Genes: ATCol_0_1G12010 and ATCol_0_1G16970 and ATCol_0_1G36560 and ATCol_0_1G37440 and ATCol_0_1G46640 and ATCol_0_1G49650 and ATCol_0_2G51010 and ATCol_0_4G24230 and ATCol_0_4G40080 and ATCol_0_5G60990 and AtCg00340 and AtCg00350 and AtCg00510 and AtCg00630 and AtCg01060
   KEGG R09542; MetaNetX MNXR112961

7. Mehler reaction, oxygen reduction from PSI, EC 1.97.1.12
   O2, oxygen + Reduced ferredoxin + 0.00779213 prot_G00116 + 0.0144818 prot_G00132 + 0.00905254 prot_G00253 + 0.00908125 prot_G00281 + 0.0101866 prot_G00313 + 0.0110078 prot_G00416 + 0.00902096 prot_G00584 + 0.01352 prot_G01049 + 0.0137037 prot_G01099 + 0.0110085 prot_G01249 + 0.0597409 prot_P56766 + 0.0591982 prot_P56767 + 0.00296727 prot_P56768 + 0.00359532 prot_P56769 + 0.00648722 prot_P62090 => Oxidized ferredoxin + Superoxide  (chloroplast)
   Genes: ATCol_0_1G16970 and ATCol_0_1G36560 and ATCol_0_1G37440 and ATCol_0_1G46640 and ATCol_0_1G49650 and ATCol_0_2G26050 and ATCol_0_2G51010 and ATCol_0_4G17650 and ATCol_0_4G24230 and ATCol_0_5G60990 and AtCg00340 and AtCg00350 and AtCg00510 and AtCg00630 and AtCg01060

8. photosystem I, EC 1.97.1.12
   Oxidized ferredoxin + Photon + Reduced plastocyanin + 0.00779213 prot_G00116 + 0.0144818 prot_G00132 + 0.00905254 prot_G00253 + 0.00908125 prot_G00281 + 0.0101866 prot_G00313 + 0.0110078 prot_G00416 + 0.00902096 prot_G00584 + 0.01352 prot_G01049 + 0.0137037 prot_G01099 + 0.0110085 prot_G01249 + 0.0597409 prot_P56766 + 0.0591982 prot_P56767 + 0.00296727 prot_P56768 + 0.00359532 prot_P56769 + 0.00648722 prot_P62090 => Reduced ferredoxin + Oxidized plastocyanin  (chloroplast)
   Genes: ATCol_0_1G16970 and ATCol_0_1G36560 and ATCol_0_1G37440 and ATCol_0_1G46640 and ATCol_0_1G49650 and ATCol_0_2G26050 and ATCol_0_2G51010 and ATCol_0_4G17650 and ATCol_0_4G24230 and ATCol_0_5G60990 and AtCg00340 and AtCg00350 and AtCg00510 and AtCg00630 and AtCg01060
   KEGG R09542; MetaNetX MNXR112961

9. Mehler reaction, oxygen reduction from PSI, EC 1.97.1.12
   O2, oxygen + Reduced ferredoxin + 0.00779213 prot_G00116 + 0.0144818 prot_G00132 + 0.0133628 prot_G00242 + 0.00905254 prot_G00253 + 0.0101866 prot_G00313 + 0.0110078 prot_G00416 + 0.00904034 prot_G00674 + 0.00888745 prot_G01074 + 0.0137037 prot_G01099 + 0.0110085 prot_G01249 + 0.0597409 prot_P56766 + 0.0591982 prot_P56767 + 0.00296727 prot_P56768 + 0.00359532 prot_P56769 + 0.00648722 prot_P62090 => Oxidized ferredoxin + Superoxide  (chloroplast)
   Genes: ATCol_0_1G12010 and ATCol_0_1G16970 and ATCol_0_1G36560 and ATCol_0_1G37440 and ATCol_0_1G49650 and ATCol_0_2G51010 and ATCol_0_3G24690 and ATCol_0_4G24230 and ATCol_0_4G40080 and ATCol_0_5G60990 and AtCg00340 and AtCg00350 and AtCg00510 and AtCg00630 and AtCg01060

10. photosystem I, EC 1.97.1.12
   Oxidized ferredoxin + Photon + Reduced plastocyanin + 0.00779213 prot_G00116 + 0.0144818 prot_G00132 + 0.0133628 prot_G00242 + 0.00905254 prot_G00253 + 0.0101866 prot_G00313 + 0.0110078 prot_G00416 + 0.00904034 prot_G00674 + 0.00888745 prot_G01074 + 0.0137037 prot_G01099 + 0.0110085 prot_G01249 + 0.0597409 prot_P56766 + 0.0591982 prot_P56767 + 0.00296727 prot_P56768 + 0.00359532 prot_P56769 + 0.00648722 prot_P62090 => Reduced ferredoxin + Oxidized plastocyanin  (chloroplast)
   Genes: ATCol_0_1G12010 and ATCol_0_1G16970 and ATCol_0_1G36560 and ATCol_0_1G37440 and ATCol_0_1G49650 and ATCol_0_2G51010 and ATCol_0_3G24690 and ATCol_0_4G24230 and ATCol_0_4G40080 and ATCol_0_5G60990 and AtCg00340 and AtCg00350 and AtCg00510 and AtCg00630 and AtCg01060
   KEGG R09542; MetaNetX MNXR112961

11. Mehler reaction, oxygen reduction from PSI, EC 1.97.1.12
   O2, oxygen + Reduced ferredoxin + 0.00779213 prot_G00116 + 0.0144818 prot_G00132 + 0.00905254 prot_G00253 + 0.0101866 prot_G00313 + 0.0110078 prot_G00416 + 0.00902096 prot_G00584 + 0.00904034 prot_G00674 + 0.01352 prot_G01049 + 0.0137037 prot_G01099 + 0.0110085 prot_G01249 + 0.0597409 prot_P56766 + 0.0591982 prot_P56767 + 0.00296727 prot_P56768 + 0.00359532 prot_P56769 + 0.00648722 prot_P62090 => Oxidized ferredoxin + Superoxide  (chloroplast)
   Genes: ATCol_0_1G16970 and ATCol_0_1G36560 and ATCol_0_1G37440 and ATCol_0_1G49650 and ATCol_0_2G26050 and ATCol_0_2G51010 and ATCol_0_3G24690 and ATCol_0_4G17650 and ATCol_0_4G24230 and ATCol_0_5G60990 and AtCg00340 and AtCg00350 and AtCg00510 and AtCg00630 and AtCg01060

12. photosystem I, EC 1.97.1.12
   Oxidized ferredoxin + Photon + Reduced plastocyanin + 0.00779213 prot_G00116 + 0.0144818 prot_G00132 + 0.00905254 prot_G00253 + 0.0101866 prot_G00313 + 0.0110078 prot_G00416 + 0.00902096 prot_G00584 + 0.00904034 prot_G00674 + 0.01352 prot_G01049 + 0.0137037 prot_G01099 + 0.0110085 prot_G01249 + 0.0597409 prot_P56766 + 0.0591982 prot_P56767 + 0.00296727 prot_P56768 + 0.00359532 prot_P56769 + 0.00648722 prot_P62090 => Reduced ferredoxin + Oxidized plastocyanin  (chloroplast)
   Genes: ATCol_0_1G16970 and ATCol_0_1G36560 and ATCol_0_1G37440 and ATCol_0_1G49650 and ATCol_0_2G26050 and ATCol_0_2G51010 and ATCol_0_3G24690 and ATCol_0_4G17650 and ATCol_0_4G24230 and ATCol_0_5G60990 and AtCg00340 and AtCg00350 and AtCg00510 and AtCg00630 and AtCg01060
   KEGG R09542; MetaNetX MNXR112961

13. Mehler reaction, oxygen reduction from PSI, EC 1.97.1.12
   O2, oxygen + Reduced ferredoxin + 0.00779213 prot_G00116 + 0.0144818 prot_G00132 + 0.00905254 prot_G00253 + 0.00908125 prot_G00281 + 0.0101866 prot_G00313 + 0.0110078 prot_G00416 + 0.01352 prot_G01049 + 0.00888745 prot_G01074 + 0.0137037 prot_G01099 + 0.0110085 prot_G01249 + 0.0597409 prot_P56766 + 0.0591982 prot_P56767 + 0.00296727 prot_P56768 + 0.00359532 prot_P56769 + 0.00648722 prot_P62090 => Oxidized ferredoxin + Superoxide  (chloroplast)
   Genes: ATCol_0_1G16970 and ATCol_0_1G36560 and ATCol_0_1G37440 and ATCol_0_1G46640 and ATCol_0_1G49650 and ATCol_0_2G51010 and ATCol_0_4G17650 and ATCol_0_4G24230 and ATCol_0_4G40080 and ATCol_0_5G60990 and AtCg00340 and AtCg00350 and AtCg00510 and AtCg00630 and AtCg01060

14. photosystem I, EC 1.97.1.12
   Oxidized ferredoxin + Photon + Reduced plastocyanin + 0.00779213 prot_G00116 + 0.0144818 prot_G00132 + 0.00905254 prot_G00253 + 0.00908125 prot_G00281 + 0.0101866 prot_G00313 + 0.0110078 prot_G00416 + 0.01352 prot_G01049 + 0.00888745 prot_G01074 + 0.0137037 prot_G01099 + 0.0110085 prot_G01249 + 0.0597409 prot_P56766 + 0.0591982 prot_P56767 + 0.00296727 prot_P56768 + 0.00359532 prot_P56769 + 0.00648722 prot_P62090 => Reduced ferredoxin + Oxidized plastocyanin  (chloroplast)
   Genes: ATCol_0_1G16970 and ATCol_0_1G36560 and ATCol_0_1G37440 and ATCol_0_1G46640 and ATCol_0_1G49650 and ATCol_0_2G51010 and ATCol_0_4G17650 and ATCol_0_4G24230 and ATCol_0_4G40080 and ATCol_0_5G60990 and AtCg00340 and AtCg00350 and AtCg00510 and AtCg00630 and AtCg01060
   KEGG R09542; MetaNetX MNXR112961

15. Mehler reaction, oxygen reduction from PSI, EC 1.97.1.12
   O2, oxygen + Reduced ferredoxin + 0.00779213 prot_G00116 + 0.0144818 prot_G00132 + 0.00905254 prot_G00253 + 0.0101866 prot_G00313 + 0.0110078 prot_G00416 + 0.00904034 prot_G00674 + 0.01352 prot_G01049 + 0.00888745 prot_G01074 + 0.0137037 prot_G01099 + 0.0110085 prot_G01249 + 0.0597409 prot_P56766 + 0.0591982 prot_P56767 + 0.00296727 prot_P56768 + 0.00359532 prot_P56769 + 0.00648722 prot_P62090 => Oxidized ferredoxin + Superoxide  (chloroplast)
   Genes: ATCol_0_1G16970 and ATCol_0_1G36560 and ATCol_0_1G37440 and ATCol_0_1G49650 and ATCol_0_2G51010 and ATCol_0_3G24690 and ATCol_0_4G17650 and ATCol_0_4G24230 and ATCol_0_4G40080 and ATCol_0_5G60990 and AtCg00340 and AtCg00350 and AtCg00510 and AtCg00630 and AtCg01060

16. photosystem I, EC 1.97.1.12
   Oxidized ferredoxin + Photon + Reduced plastocyanin + 0.00779213 prot_G00116 + 0.0144818 prot_G00132 + 0.00905254 prot_G00253 + 0.0101866 prot_G00313 + 0.0110078 prot_G00416 + 0.00904034 prot_G00674 + 0.01352 prot_G01049 + 0.00888745 prot_G01074 + 0.0137037 prot_G01099 + 0.0110085 prot_G01249 + 0.0597409 prot_P56766 + 0.0591982 prot_P56767 + 0.00296727 prot_P56768 + 0.00359532 prot_P56769 + 0.00648722 prot_P62090 => Reduced ferredoxin + Oxidized plastocyanin  (chloroplast)
   Genes: ATCol_0_1G16970 and ATCol_0_1G36560 and ATCol_0_1G37440 and ATCol_0_1G49650 and ATCol_0_2G51010 and ATCol_0_3G24690 and ATCol_0_4G17650 and ATCol_0_4G24230 and ATCol_0_4G40080 and ATCol_0_5G60990 and AtCg00340 and AtCg00350 and AtCg00510 and AtCg00630 and AtCg01060
   KEGG R09542; MetaNetX MNXR112961

17. superoxide:superoxide oxidoreductase, EC 1.15.1.1
   2 H+, proton + 2 Superoxide + 5.09417e-05 prot_G00615 => O2, oxygen + Hydrogen peroxide  (chloroplast)
   Genes: ATCol_0_2G33240
   Rhea 20696, 20697; KEGG R00275; MetaNetX MNXR191196

18. superoxide:superoxide oxidoreductase (reversible), EC 1.15.1.1
   O2, oxygen + Hydrogen peroxide + 5.09417e-05 prot_G00615 => 2 H+, proton + 2 Superoxide  (chloroplast)
   Genes: ATCol_0_2G33240
   Rhea 20696, 20697; KEGG R00275; MetaNetX MNXR191196

19. photosystem II, EC 1.10.3.9
   2 H2O, water [chloroplast] + 4 H+, proton [chloroplast] + 4 Photon [chloroplast] + 2 Plastoquinone-9 [chloroplast] + 0.00585607 prot_G00057 [chloroplast] + 0.00851752 prot_G00123 [chloroplast] + 0.00847227 prot_G00156 [chloroplast] + 0.0043989 prot_G00216 [chloroplast] + 0.00354605 prot_G00452 [chloroplast] + 0.00411388 prot_G00464 [chloroplast] + 0.00334461 prot_G00782 [chloroplast] + 0.0105954 prot_G00891 [chloroplast] + 0.00747528 prot_G01100 [chloroplast] + 0.0144323 prot_P56761 [chloroplast] + 0.0204497 prot_P56777 [chloroplast] + 0.0189283 prot_P56778 [chloroplast] + 0.00342562 prot_P56779 [chloroplast] + 0.00281071 prot_P56780 [chloroplast] + 0.00150243 prot_P56781 [chloroplast] + 0.0025454 prot_P56782 [chloroplast] + 0.00239724 prot_P56790 [chloroplast] + 0.00163125 prot_P60129 [chloroplast] + 0.00139477 prot_P61839 [chloroplast] + 0.00161446 prot_P62095 [chloroplast] + 0.00152104 prot_P62100 [chloroplast] + 0.00138054 prot_P62109 [chloroplast] + 0.00172321 prot_P62113 [chloroplast] + 0.0142094 prot_P83755 [chloroplast] => O2, oxygen [chloroplast] + 4 H+, proton [thylakoidLumen] + 2 Plastoquinol-9 [chloroplast]
   Genes: ATCol_0_1G15370 and ATCol_0_1G41970 and ATCol_0_1G59070 and ATCol_0_1G69530 and ATCol_0_2G19300 and ATCol_0_2G35390 and ATCol_0_3G29460 and ATCol_0_3G45050 and ATCol_0_4G19470 and AtCg00020 and AtCg00070 and AtCg00080 and AtCg00220 and AtCg00270 and AtCg00280 and AtCg00300 and AtCg00550 and AtCg00560 and AtCg00570 and AtCg00580 and AtCg00680 and AtCg00690 and AtCg00700 and AtCg00710
   KEGG R09503; MetaNetX MNXR112923

20. photosystem II, EC 1.10.3.9
   2 H2O, water [chloroplast] + 4 H+, proton [chloroplast] + 4 Photon [chloroplast] + 2 Plastoquinone-9 [chloroplast] + 0.00585607 prot_G00057 [chloroplast] + 0.00851752 prot_G00123 [chloroplast] + 0.00847227 prot_G00156 [chloroplast] + 0.0043989 prot_G00216 [chloroplast] + 0.00354605 prot_G00452 [chloroplast] + 0.00411388 prot_G00464 [chloroplast] + 0.00334461 prot_G00782 [chloroplast] + 0.0105954 prot_G00891 [chloroplast] + 0.00721216 prot_G01043 [chloroplast] + 0.0144323 prot_P56761 [chloroplast] + 0.0204497 prot_P56777 [chloroplast] + 0.0189283 prot_P56778 [chloroplast] + 0.00342562 prot_P56779 [chloroplast] + 0.00281071 prot_P56780 [chloroplast] + 0.00150243 prot_P56781 [chloroplast] + 0.0025454 prot_P56782 [chloroplast] + 0.00239724 prot_P56790 [chloroplast] + 0.00163125 prot_P60129 [chloroplast] + 0.00139477 prot_P61839 [chloroplast] + 0.00161446 prot_P62095 [chloroplast] + 0.00152104 prot_P62100 [chloroplast] + 0.00138054 prot_P62109 [chloroplast] + 0.00172321 prot_P62113 [chloroplast] + 0.0142094 prot_P83755 [chloroplast] => O2, oxygen [chloroplast] + 4 H+, proton [thylakoidLumen] + 2 Plastoquinol-9 [chloroplast]
   Genes: ATCol_0_1G15370 and ATCol_0_1G41970 and ATCol_0_1G59070 and ATCol_0_1G69530 and ATCol_0_2G19300 and ATCol_0_2G35390 and ATCol_0_3G29460 and ATCol_0_3G45050 and ATCol_0_4G32690 and AtCg00020 and AtCg00070 and AtCg00080 and AtCg00220 and AtCg00270 and AtCg00280 and AtCg00300 and AtCg00550 and AtCg00560 and AtCg00570 and AtCg00580 and AtCg00680 and AtCg00690 and AtCg00700 and AtCg00710
   KEGG R09503; MetaNetX MNXR112923

21. photosystem II, EC 1.10.3.9
   2 H2O, water [chloroplast] + 4 H+, proton [chloroplast] + 4 Photon [chloroplast] + 2 Plastoquinone-9 [chloroplast] + 0.00585607 prot_G00057 [chloroplast] + 0.00851752 prot_G00123 [chloroplast] + 0.00847227 prot_G00156 [chloroplast] + 0.0043989 prot_G00216 [chloroplast] + 0.00354605 prot_G00452 [chloroplast] + 0.00411388 prot_G00464 [chloroplast] + 0.00334461 prot_G00782 [chloroplast] + 0.00747528 prot_G01100 [chloroplast] + 0.0106338 prot_G01307 [chloroplast] + 0.0144323 prot_P56761 [chloroplast] + 0.0204497 prot_P56777 [chloroplast] + 0.0189283 prot_P56778 [chloroplast] + 0.00342562 prot_P56779 [chloroplast] + 0.00281071 prot_P56780 [chloroplast] + 0.00150243 prot_P56781 [chloroplast] + 0.0025454 prot_P56782 [chloroplast] + 0.00239724 prot_P56790 [chloroplast] + 0.00163125 prot_P60129 [chloroplast] + 0.00139477 prot_P61839 [chloroplast] + 0.00161446 prot_P62095 [chloroplast] + 0.00152104 prot_P62100 [chloroplast] + 0.00138054 prot_P62109 [chloroplast] + 0.00172321 prot_P62113 [chloroplast] + 0.0142094 prot_P83755 [chloroplast] => O2, oxygen [chloroplast] + 4 H+, proton [thylakoidLumen] + 2 Plastoquinol-9 [chloroplast]
   Genes: ATCol_0_1G15370 and ATCol_0_1G41970 and ATCol_0_1G59070 and ATCol_0_1G69530 and ATCol_0_2G19300 and ATCol_0_2G35390 and ATCol_0_3G29460 and ATCol_0_4G19470 and ATCol_0_5G63490 and AtCg00020 and AtCg00070 and AtCg00080 and AtCg00220 and AtCg00270 and AtCg00280 and AtCg00300 and AtCg00550 and AtCg00560 and AtCg00570 and AtCg00580 and AtCg00680 and AtCg00690 and AtCg00700 and AtCg00710
   KEGG R09503; MetaNetX MNXR112923

22. photosystem II, EC 1.10.3.9
   2 H2O, water [chloroplast] + 4 H+, proton [chloroplast] + 4 Photon [chloroplast] + 2 Plastoquinone-9 [chloroplast] + 0.00585607 prot_G00057 [chloroplast] + 0.00851752 prot_G00123 [chloroplast] + 0.00847227 prot_G00156 [chloroplast] + 0.0043989 prot_G00216 [chloroplast] + 0.00354605 prot_G00452 [chloroplast] + 0.00411388 prot_G00464 [chloroplast] + 0.00334461 prot_G00782 [chloroplast] + 0.00721216 prot_G01043 [chloroplast] + 0.0106338 prot_G01307 [chloroplast] + 0.0144323 prot_P56761 [chloroplast] + 0.0204497 prot_P56777 [chloroplast] + 0.0189283 prot_P56778 [chloroplast] + 0.00342562 prot_P56779 [chloroplast] + 0.00281071 prot_P56780 [chloroplast] + 0.00150243 prot_P56781 [chloroplast] + 0.0025454 prot_P56782 [chloroplast] + 0.00239724 prot_P56790 [chloroplast] + 0.00163125 prot_P60129 [chloroplast] + 0.00139477 prot_P61839 [chloroplast] + 0.00161446 prot_P62095 [chloroplast] + 0.00152104 prot_P62100 [chloroplast] + 0.00138054 prot_P62109 [chloroplast] + 0.00172321 prot_P62113 [chloroplast] + 0.0142094 prot_P83755 [chloroplast] => O2, oxygen [chloroplast] + 4 H+, proton [thylakoidLumen] + 2 Plastoquinol-9 [chloroplast]
   Genes: ATCol_0_1G15370 and ATCol_0_1G41970 and ATCol_0_1G59070 and ATCol_0_1G69530 and ATCol_0_2G19300 and ATCol_0_2G35390 and ATCol_0_3G29460 and ATCol_0_4G32690 and ATCol_0_5G63490 and AtCg00020 and AtCg00070 and AtCg00080 and AtCg00220 and AtCg00270 and AtCg00280 and AtCg00300 and AtCg00550 and AtCg00560 and AtCg00570 and AtCg00580 and AtCg00680 and AtCg00690 and AtCg00700 and AtCg00710
   KEGG R09503; MetaNetX MNXR112923

23. NADH:monodehydroascorbate oxidoreductase, EC 1.6.5.4
   NADH + H+, proton + 2 Monodehydroascorbate + 0.0616486 prot_G00391 => 2 Ascorbate + NAD+  (chloroplast)
   Genes: ATCol_0_1G55560
   Rhea 14581, 14582; KEGG R00095; MetaNetX MNXR191863

24. L-ascorbate:hydrogen-peroxide oxidoreductase, EC 1.11.1.11
   Hydrogen peroxide + Ascorbate + 0.0153213 prot_G00186 => 2 H2O, water + Dehydroascorbate  (chloroplast)
   Genes: ATCol_0_1G68060
   KEGG R00644; MetaNetX MNXR191907

25. (reversible), EC 1.11.1.11
   Ascorbate + Dehydroascorbate + 0.0153213 prot_G00186 => 2 Monodehydroascorbate  (chloroplast)
   Genes: ATCol_0_1G68060
   KEGG R03186; MetaNetX MNXR191896

26. rxn02280, EC 1.11.1.11
   2 Monodehydroascorbate + 0.4024 prot_G00186 => Ascorbate + Dehydroascorbate  (chloroplast)
   Genes: ATCol_0_1G68060
   KEGG R03186; MetaNetX MNXR191896

27. L-ascorbate:hydrogen-peroxide oxidoreductase, EC 1.11.1.11
   Hydrogen peroxide + Ascorbate + 0.0138845 prot_G00998 => 2 H2O, water + Dehydroascorbate  (chloroplast)
   Genes: ATCol_0_4G20570
   KEGG R00644; MetaNetX MNXR191907

28. (reversible), EC 1.11.1.11
   Ascorbate + Dehydroascorbate + 0.0138845 prot_G00998 => 2 Monodehydroascorbate  (chloroplast)
   Genes: ATCol_0_4G20570
   KEGG R03186; MetaNetX MNXR191896

29. rxn02280, EC 1.11.1.11
   2 Monodehydroascorbate + 0.364665 prot_G00998 => Ascorbate + Dehydroascorbate  (chloroplast)
   Genes: ATCol_0_4G20570
   KEGG R03186; MetaNetX MNXR191896

30. L-ascorbate peroxidase, EC 1.11.1.11
   Hydrogen peroxide + 2 Ascorbate + 0.0153213 prot_G00186 => 2 H2O, water + 2 Monodehydroascorbate  (chloroplast)
   Genes: ATCol_0_1G68060
   Rhea 30263, 30264; KEGG R09540; MetaNetX MNXR191867

31. L-ascorbate peroxidase, EC 1.11.1.11
   Hydrogen peroxide + 2 Ascorbate + 0.0138845 prot_G00998 => 2 H2O, water + 2 Monodehydroascorbate  (chloroplast)
   Genes: ATCol_0_4G20570
   Rhea 30263, 30264; KEGG R09540; MetaNetX MNXR191867

Genes: ATCol_0_1G12010, ATCol_0_1G16970, ATCol_0_1G36560, ATCol_0_1G37440, ATCol_0_1G46640, ATCol_0_1G49650, ATCol_0_2G26050, ATCol_0_2G51010, ATCol_0_4G24230, ATCol_0_5G60990, AtCg00340, AtCg00350, AtCg00510, AtCg00630, AtCg01060, ATCol_0_3G24690, ATCol_0_4G40080, ATCol_0_4G17650, ATCol_0_1G15370, ATCol_0_1G41970, ATCol_0_1G59070, ATCol_0_1G69530, ATCol_0_2G19300, ATCol_0_2G35390, ATCol_0_3G29460, ATCol_0_3G45050, ATCol_0_4G19470, AtCg00020, AtCg00070, AtCg00080, AtCg00220, AtCg00270, AtCg00280, AtCg00300, AtCg00550, AtCg00560, AtCg00570, AtCg00580, AtCg00680, AtCg00690, AtCg00700, AtCg00710, ATCol_0_4G32690, ATCol_0_5G63490, ATCol_0_1G55560, ATCol_0_2G33240, ATCol_0_1G68060, ATCol_0_4G20570